One subsystem of iAH991_bigg_view (Unsaif/metabolic_modelling_advancements), a genome-scale metabolic model of Bacteroides thetaiotaomicron VPI-5482: 13 reactions and 15 genes.

1. ATP phosphoribosyltransferase, EC 2.4.2.17
   ATP(4-) + 5-Phospho-alpha-D-ribose 1-diphosphate -> Diphosphate + 1-(5-Phosphoribosyl)-ATP  (cytosol)
   Genes: BT_0200

2. phosphoribosyl-ATP pyrophosphatase, EC 3.6.1.31
   H2O + 1-(5-Phosphoribosyl)-ATP -> H+ + Diphosphate + 1-(5-Phosphoribosyl)-AMP  (cytosol)
   Genes: BT_1377

3. phosphoribosyl-AMP cyclohydrolase, EC 3.5.4.19
   H2O + 1-(5-Phosphoribosyl)-AMP -> 1-(5-Phosphoribosyl)-5-[(5-phosphoribosylamino)methylideneamino]imidazole-4-carboxamide  (cytosol)
   Genes: BT_1377

4. 1-(5-phosphoribosyl)-5-[(5-phosphoribosylamino) methylideneamino)imidazole-4-carboxamide isomerase, EC 5.3.1.16
   1-(5-Phosphoribosyl)-5-[(5-phosphoribosylamino)methylideneamino]imidazole-4-carboxamide <-> 5-[(5-phospho-1-deoxyribulos-1-ylamino)methylideneamino]-1-(5-phosphoribosyl)imidazole-4-carboxamide  (cytosol)
   Genes: BT_1379

5. Imidazole-glycerol-3-phosphate synthase, EC 2.4.2.-
   L-Glutamine + 5-[(5-phospho-1-deoxyribulos-1-ylamino)methylideneamino]-1-(5-phosphoribosyl)imidazole-4-carboxamide -> H+ + L-Glutamate + 5-Amino-1-(5-Phospho-D-ribosyl)imidazole-4-carboxamide + D-erythro-1-(Imidazol-4-yl)glycerol 3-phosphate  (cytosol)
   Genes: BT_1378 and BT_1380

6. imidazoleglycerol-phosphate dehydratase, EC 4.2.1.19
   D-erythro-1-(Imidazol-4-yl)glycerol 3-phosphate -> H2O + 3-(Imidazol-4-yl)-2-oxopropyl phosphate  (cytosol)
   Genes: BT_0203

7. Histidinol-phosphate aminotransferase (EC 2.6.1.9)
   2-Oxoglutarate + L-Histidinol phosphate <-> L-Glutamate + 3-(Imidazol-4-yl)-2-oxopropyl phosphate  (cytosol)
   Genes: BT_0202

8. hydrolysis of L-Carnosine for uptake, EC 3.4.13.20, 3.4.13.18
   H2O + carnosine <-> L-Histidine + beta-Alanine  (cytosol)
   Genes: BT_4045 or BT_1615
   Evidence: PMID 3543210, 12663928

9. Histidine ammonia-lyase (EC 4.3.1.3)
   L-Histidine -> Ammonium + Urocanate  (cytosol)
   Genes: BT_2690

10. urocanase, EC 4.2.1.49
   H2O + Urocanate -> 4-Imidazolone-5-propanoate  (cytosol)
   Genes: BT_2694

11. imidazolonepropionase, EC 3.5.2.7
   H2O + 4-Imidazolone-5-propanoate -> H+ + N-Formimidoyl-L-glutamate  (cytosol)
   Genes: BT_2692

12. histidinol-phosphatase, EC 3.1.3.15
   H2O + L-Histidinol phosphate -> phosphate + L-Histidinol  (cytosol)
   Genes: BT_0203 or BT_1478 or BT_4257

13. histidinol dehydrogenase, EC 1.1.1.23
   H2O + 2 NAD+ + L-Histidinol -> 3 H+ + 2 NADH + L-Histidine  (cytosol)
   Genes: BT_0201

Genes: BT_0200, BT_4045, BT_1615, BT_2690, BT_0201, BT_0203, BT_1478, BT_4257, BT_0202, BT_1378, BT_1380, BT_2692, BT_1377, BT_1379, BT_2694

Subsystem: Histidine Metabolism